Cardiolipin Biosynthesis CL(i-13:0/a-13:0/i-16:0/i-18:0)[rac] (SMP0408904)

Organism: Mus musculus
Category: Metabolite Pathway / Metabolic

Summary:
Cardiolipin (CL) is an important component of the inner mitochondrial membrane where it constitutes about 20% of the total lipid composition. It is essential for the optimal function of numerous enzymes that are involved in mitochondrial energy metabolism (Wikipedia). Cardiolipin biosynthesis occurs mainly in the mitochondria, but there also exists an alternative synthesis route for CDP-diacylglycerol that takes place in the endoplasmic reticulum. This second route may supplement this pathway. All membrane-localized enzymes are coloured dark green in the image. First, dihydroxyacetone phosphate (or glycerone phosphate) from glycolysis is used by the cytosolic enzyme glycerol-3-phosphate dehydrogenase [NAD(+)] to synthesize sn-glycerol 3-phosphate. Second, the mitochondrial outer membrane enzyme glycerol-3-phosphate acyltransferase esterifies an acyl-group to the sn-1 position of sn-glycerol 3-phosphate to form 1-acyl-sn-glycerol 3-phosphate (lysophosphatidic acid or LPA). Third, the enzyme 1-acyl-sn-glycerol-3-phosphate acyltransferase converts LPA into phosphatidic acid (PA or 1,2-diacyl-sn-glycerol 3-phosphate) by esterifying an acyl-group to the sn-2 position of the glycerol backbone. PA is then transferred to the inner mitochondrial membrane to continue cardiolipin synthesis. Fourth, magnesium-dependent phosphatidate cytidylyltransferase catalyzes the conversion of PA into CDP-diacylglycerol. Fifth, CDP-diacylglycerol--glycerol-3-phosphate 3-phosphatidyltransferase synthesizes phosphatidylglycerophosphate (PGP). Sixth, phosphatidylglycerophosphatase and protein-tyrosine phosphatase dephosphorylates PGP to form phosphatidylglycerol (PG). Last, cardiolipin synthase catalyzes the synthesis of cardiolipin by transferring a phosphatidyl group from a second CDP-diacylglycerol to PG. It requires a divalent metal cation cofactor.

Reactions among these elements:
1. Dihydroxyacetone phosphate + NADH => Glycerol 3-phosphate + NAD; enzyme: Glycerol-3-phosphate dehydrogenase [NAD(+)], cytoplasmic (Gpd1)
2. Isotridecanoyl-CoA + Glycerol 3-phosphate => Coenzyme A + LysoPA(i-13:0/0:0); enzyme: Glycerol-3-phosphate acyltransferase
3. LysoPA(i-13:0/0:0) + Anteisotridecanoyl-CoA => PA(i-13:0/a-13:0) + Coenzyme A; enzyme: 1-Acyl-sn-glycerol-3-phosphate acyltransferase epsilon
4. Cytidine triphosphate + PA(i-13:0/a-13:0) => Pyrophosphate + CDP-DG(i-13:0/a-13:0); enzyme: Phosphatidate cytidylyltransferase 2
5. CDP-DG(i-13:0/a-13:0) + Glycerol 3-phosphate => PGP(i-13:0/a-13:0) + Cytidine monophosphate; enzyme: CDP-diacylglycerol--glycerol-3-phosphate 3-phosphatidyltransferase, mitochondrial

Proteins:
Glycerol-3-phosphate dehydrogenase [NAD(+)], cytoplasmic (Gpd1, P13707); Glycerol-3-phosphate dehydrogenase [NAD(+)], cytoplasmic (Gpd1, Q5DTS5); 1-Acyl-sn-glycerol-3-phosphate acyltransferase epsilon (Agpat5, Q9D1E8); 1-acyl-sn-glycerol-3-phosphate acyltransferase epsilon (Agpat5, Q8CGN6); Phosphatidate cytidylyltransferase 2 (Cds2, Q99L43); Phosphatidate cytidylyltransferase 2 (Cds2, Q6NSU1); CDP-diacylglycerol--glycerol-3-phosphate 3-phosphatidyltransferase, mitochondrial (Pgs1, Q8BHF7); CDP-diacylglycerol--glycerol-3-phosphate 3-phosphatidyltransferase, mitochondrial (Pgs1, Q8R4R7); Phosphatidylglycerophosphatase and protein-tyrosine phosphatase 1 (Ptpmt1, Q66GT5); Phosphatidylglycerophosphatase and protein-tyrosine phosphatase 1 (Ptpmt1, Q9D622); Glycerol-3-phosphate acyltransferase; Cardiolipin synthase

Genes in the diagram:
Gpam, Crls1

Metabolites:
Anteisotridecanoyl-CoA; CDP-DG(i-13:0/a-13:0); CDP-DG(i-16:0/i-18:0); Coenzyme A; Cytidine monophosphate; Cytidine triphosphate; Dihydroxyacetone phosphate; Glycerol 3-phosphate; Hydrogen Ion; Isotridecanoyl-CoA; LysoPA(i-13:0/0:0); NAD; NADH; PA(i-13:0/a-13:0); PG(16:0/16:0); PGP(i-13:0/a-13:0); Phosphate; Pyrophosphate; Water

References:
PMID 3027100, PMID 3755721, PMID 3015943, PMID 1721057, PMID 16682971, PMID 16141072